Fatty acid oxidation in Mycobacterium abscessus M139
Subsystem of AGORA2 Mycobacterium abscessus M139, a genome-scale metabolic model of Mycobacterium abscessus M139, version 2.01. It holds 9 reactions and 23 genes.
Reactions are grouped by the subsystem they have in other AGORA2 strains.

1. acetyl-CoA C-acyltransferase (butanoyl-CoA) (r) (ACACT2r), EC 2.3.1.16
   Acetyl-CoA + Butanoyl-CoA <-> 3-Oxohexanoyl-CoA + CoA  (cytoplasm)
   Genes: Y1C_RS0112670 or Y1C_RS0109715 or Y1C_RS0111335 or Y1C_RS0116320 or Y1C_RS0120435 or Y1C_RS0112070 or Y1C_RS0122640 or Y1C_RS0107535 or Y1C_RS0101225 or Y1C_RS0112735 or Y1C_RS0101225 or Y1C_RS0107535 or Y1C_RS0103025 or Y1C_RS0122640 or Y1C_RS0112070 or Y1C_RS0116320 or Y1C_RS0111335 or Y1C_RS0108800
   MetaNetX MNXR343

2. acetyl-CoA C-acyltransferase (hexanoyl-CoA) (r) (ACACT3r), EC 2.3.1.16
   Acetyl-CoA + Hexanoyl-CoA (n-C6:0CoA) <-> 3-Oxooctanoyl-CoA + CoA  (cytoplasm)
   Genes: Y1C_RS0112670 or Y1C_RS0120435 or Y1C_RS0116320 or Y1C_RS0112070 or Y1C_RS0122640 or Y1C_RS0111335 or Y1C_RS0109715 or Y1C_RS0112735 or Y1C_RS0101225 or Y1C_RS0107535
   MetaNetX MNXR344

3. acetyl-CoA C-acyltransferase (octanoyl-CoA) (r) (ACACT4r), EC 2.3.1.16
   Acetyl-CoA + Octanoyl-CoA (n-C8:0CoA) <-> 3-Oxodecanoyl-CoA + CoA  (cytoplasm)
   Genes: Y1C_RS0112670 or Y1C_RS0109715 or Y1C_RS0111335 or Y1C_RS0122640 or Y1C_RS0120435 or Y1C_RS0116320 or Y1C_RS0112070 or Y1C_RS0107535 or Y1C_RS0101225 or Y1C_RS0112735
   MetaNetX MNXR345

4. acetyl-CoA C-acyltransferase (decanoyl-CoA) (r) (ACACT5r), EC 2.3.1.16
   Acetyl-CoA + Decanoyl-CoA (n-C10:0CoA) <-> 3-Oxododecanoyl-CoA + CoA  (cytoplasm)
   Genes: Y1C_RS0112670 or Y1C_RS0112735 or Y1C_RS0107535 or Y1C_RS0101225 or Y1C_RS0111335 or Y1C_RS0122640 or Y1C_RS0120435 or Y1C_RS0112070 or Y1C_RS0116320 or Y1C_RS0109715
   MetaNetX MNXR346

5. acetyl-CoA C-acyltransferase (dodecanoyl-CoA) (r) (ACACT6r), EC 2.3.1.16
   Acetyl-CoA + Dodecanoyl-CoA (n-C12:0CoA) <-> 3-Oxotetradecanoyl-CoA + CoA  (cytoplasm)
   Genes: Y1C_RS0112670 or Y1C_RS0111335 or Y1C_RS0120435 or Y1C_RS0112070 or Y1C_RS0116320 or Y1C_RS0122640 or Y1C_RS0109715 or Y1C_RS0112735 or Y1C_RS0107535 or Y1C_RS0101225
   MetaNetX MNXR347

6. acetyl-CoA C-acyltransferase (tetradecanoyl-CoA) (r) (ACACT7r), EC 2.3.1.16
   Acetyl-CoA + Tetradecanoyl-CoA (n-C14:0CoA) <-> 3-oxopalmitoyl-CoA(4-) + CoA  (cytoplasm)
   Genes: Y1C_RS0112670 or Y1C_RS0112735 or Y1C_RS0101225 or Y1C_RS0107535 or Y1C_RS0122640 or Y1C_RS0120435 or Y1C_RS0112070 or Y1C_RS0116320 or Y1C_RS0111335 or Y1C_RS0109715
   MetaNetX MNXR348

7. Acetyl Coenzyme A Carboxylase (ACCOAC), EC 6.4.1.2
   Acetyl-CoA + ATP + Bicarbonate -> ADP + H+ + Malonyl-CoA + phosphate  (cytoplasm)
   Genes: Y1C_RS0101725
   Rhea 11311; KEGG R00742; MetaNetX MNXR95219

8. Malonyl Coenzyme A-Acp Transacylase (MCOATA), EC 2.3.1.85
   acyl carrier protein + Malonyl-CoA <-> CoA + Malonyl-[acyl-carrier protein]  (cytoplasm)
   Genes: Y1C_RS0108415 or Y1C_RS0109640 or Y1C_RS0107940 or Y1C_RS0108840
   MetaNetX MNXR35619

9. Acetyl Coenzyme A Acp Transacylase (ACOATA), EC 2.3.1.38
   acyl carrier protein + Acetyl-CoA <-> Acetyl-ACP + CoA  (cytoplasm)
   Genes: (Y1C_RS0117150 or Y1C_RS0109650 or Y1C_RS0108860 or Y1C_RS0108870) and (Y1C_RS0122920 or Y1C_RS0108170)
   MetaNetX MNXR35617